AGORA2 Streptococcus agalactiae MRI Z1 201: Geraniol degradation
Organism: Streptococcus agalactiae MRI Z1 201
3 reactions and 5 genes.

reaction | equation | compartment | EC | gene rule | PMID
GRNLOR: geranial:NAD+ oxidoreductase | H2O + NAD+ + trans-Citral <-> Geranic acid + 2 H+ + NADH | cytosol | - | WP_000542452.1 or SAG0114_RS0102570 | -
HMHOR: 3-hydroxy-5-methylhex-4-enoyl-CoA:NAD+ oxidoreductase | 3-Hydroxy-5-methylhex-4-enoyl-CoA + NAD+ <-> 5-Methyl-3-oxo-4-hexenoyl-CoA + H+ + NADH | cytosol | - | SAG0114_RS0105735 | -
HMPGCOAAL: 3-hydroxy-3-(4-methylpent-3-en-1-yl)glutaryl-CoA acetate-lyase | 3-Hydroxy-3-(4-methylpent-3-en-1-yl)glutaryl-CoA <-> 7-Methyl-3-oxo-6-octenoyl-CoA + Acetate | cytosol | - | WP_000654093.1 or SAG0114_RS0103795 | -

Genes: WP_000542452.1, SAG0114_RS0102570, SAG0114_RS0105735, WP_000654093.1, SAG0114_RS0103795